One subsystem of Path2Models BMID000000142623, a genome-scale metabolic model of Staphylococcus aureus subsp. aureus T0131: 2 reactions and 2 genes.
The model assigns no subsystems; reactions are grouped by the KEGG pathway of their KEGG reaction, so a group may be only a fragment of its pathway. Arrows are two-way because the pipeline did not curate directions.

- H2O + 4-nitrophenyl phosphate <=> H(+) + 4-nitrophenolate + phosphate in the intracellular. 4-Nitrophenyl phosphate phosphohydrolase (EC 3.1.3.1, 3.1.3.2, 3.1.3.41), encoded by SAT0131_02890.
- H2O + Benzoyl phosphate <=> 2 H(+) + benzoate + phosphate in the intracellular. Benzoyl phosphate phosphohydrolase (EC 3.6.1.7), encoded by SAT0131_01479.

Subsystem: Aminobenzoate degradation